One subsystem of AGORA2 Enterococcus faecalis B3196, a genome-scale metabolic model of Enterococcus faecalis B3196, version 2.01: 3 reactions and 1 gene.

- Water + 1D-myo-inositol 1-phosphate(2-) => myo-inositol + hydrogenphosphate in the cytosol. Myo-Inositol 1-Phosphatase (EC 3.1.3.25), encoded by SOY_RS15035.
- Water + 1D-myo-inositol 3-phosphate(2-) => myo-inositol + hydrogenphosphate in the cytosol. Myo-Inositol 3-Phosphatase (EC 3.1.3.25), encoded by SOY_RS15035.
- Water + 1D-myo-inositol 4-phosphate(2-) => myo-inositol + hydrogenphosphate in the cytosol. Myo-Inositol 4-Phosphatase (EC 3.1.3.25), encoded by SOY_RS15035.

Subsystem: Inositol phosphate metabolism